AGORA2 Bacteroides sp D1: Histidine metabolism
Organism: Bacteroides sp D1
14 reactions and 14 genes.

reaction | equation | compartment | EC | gene rule | PMID
ATPPRT: ATP phosphoribosyltransferase | ATP + 5-Phospho-alpha-D-ribose 1-diphosphate -> Diphosphate + 1-(5-Phosphoribosyl)-ATP | cytosol | 2.4.2.17 | 556258.5.1289_1.peg | -
PRATPP: phosphoribosyl-ATP pyrophosphatase | H2O + 1-(5-Phosphoribosyl)-ATP -> H+ + Diphosphate + 1-(5-Phosphoribosyl)-AMP | cytosol | 3.6.1.31 | 556258.5.2444_5_4.peg | -
PRAMPC: phosphoribosyl-AMP cyclohydrolase | H2O + 1-(5-Phosphoribosyl)-AMP -> 1-(5-Phosphoribosyl)-5-[(5-phosphoribosylamino)methylideneamino]imidazole-4-carboxamide | cytosol | 3.5.4.19 | 556258.5.2444_5_4.peg | -
PRMICI: 1-(5-phosphoribosyl)-5-[(5-phosphoribosylamino)methylideneamino)imidazole-4-carboxamide isomerase | 1-(5-Phosphoribosyl)-5-[(5-phosphoribosylamino)methylideneamino]imidazole-4-carboxamide <-> 5-[(5-phospho-1-deoxyribulos-1-ylamino)methylideneamino]-1-(5-phosphoribosyl)imidazole-4-carboxamide | cytosol | 5.3.1.16 | 556258.5.2442_6.peg | -
IG3PS: Imidazole-glycerol-3-phosphate synthase | L-glutamine + 5-[(5-phospho-1-deoxyribulos-1-ylamino)methylideneamino]-1-(5-phosphoribosyl)imidazole-4-carboxamide -> 5-Amino-1-(5-Phospho-D-ribosyl)imidazole-4-carboxamide + D-erythro-1-(Imidazol-4-yl)glycerol 3-phosphate + L-glutamate + H+ | cytosol | 2.4.2.- | 556258.5.2441_7.peg | -
IGPDH: imidazoleglycerol-phosphate dehydratase | D-erythro-1-(Imidazol-4-yl)glycerol 3-phosphate -> H2O + 3-(Imidazol-4-yl)-2-oxopropyl phosphate | cytosol | 4.2.1.19 | 556258.5.1292_11_8.peg | -
HSTPTr: Histidinol-phosphate aminotransferase (EC 2.6.1.9) | 2-Oxoglutarate + L-Histidinol phosphate <-> L-glutamate + 3-(Imidazol-4-yl)-2-oxopropyl phosphate | cytosol | 2.6.1.9 | 556258.5.1291_9.peg or 556258.5.92_9.peg | -
HISTP: histidinol-phosphatase | H2O + L-Histidinol phosphate -> L-Histidinol + phosphate | cytosol | 3.1.3.15 | 556258.5.1292_11_8.peg or 556258.5.1756_11.peg or 556258.5.2321_11.peg | -
HISTD: histidinol dehydrogenase | H2O + L-Histidinol + 2 NAD+ -> 3 H+ + L-histidine + 2 NADH | cytosol | 1.1.1.23 | 556258.5.1290_15.peg | -
HISD: Histidase | L-histidine -> Ammonium + Urocanate | cytosol | 4.3.1.3 | 556258.5.peg.799 | -
URCN: Urocanase | H2O + Urocanate -> 4-Imidazolone-5-propanoate | cytosol | 4.2.1.49 | 556258.5.peg.795 | -
IZPN: Imidazolonepropionase | 4-Imidazolone-5-propanoate + H2O -> N-Formimidoyl-L-glutamate + H+ | cytosol | 3.5.2.7 | 556258.5.peg.797 | -
HISTDOX: L-histidinol:NAD+ oxidoreductase | L-Histidinol + NAD+ <-> H+ + L-Histidinal + NADH | cytosol | - | 556258.5.peg.1290 | -
HISTLOX: L-histidinal:NAD+ oxidoreductase | H2O + L-Histidinal + NAD+ -> 2 H+ + L-histidine + NADH | cytosol | - | 556258.5.peg.1290 | -